Pathway: Ether lipid metabolism - Streptomyces sp. CCM_MD2014
KEGG pathway strd00565
Organism: Streptomyces sp. CCM_MD2014 (Prokaryotes > Bacteria > Actinomycetota > Streptomyces)
Projected from a reference pathway through KEGG orthologs, so not all of it need apply to this organism.
Class: Metabolism > Lipid metabolism

Reactions:
O-1-Alk-1-enyl-2-acyl-sn-glycero-3-phosphoethanolamine => 1-Alkenyl-2-acylglycerol. O-1-Alk-1-enyl-2-acyl-sn-glycero-3-phosphoethanolamine + H2O <=> 1-Alkenyl-2-acylglycerol + Ethanolamine phosphate (R07381, EC 3.1.4.3). Catalysed by phospholipase C: NI25_04950.
Acylglycerone phosphate => O-Alkylglycerone phosphate. Acylglycerone phosphate + Long-chain alcohol <=> O-Alkylglycerone phosphate + Long-chain acid anion (R04311, EC 2.5.1.26). Catalysed by alkyldihydroxyacetonephosphate synthase: NI25_01930.
